C5-Branched dibasic acid metabolism - Buchnera aphidicola Ua (Uroleucon ambrosiae)
KEGG pathway buh00660
Organism: Buchnera aphidicola Ua (Uroleucon ambrosiae) (Prokaryotes > Bacteria > Enterobacteria > Buchnera)
The steps and any description are KEGG's general ones. This genome's genes are matched to them by orthology.
Class: Metabolism > Carbohydrate metabolism

## Isoleucine biosynthesis, pyruvate => 2-oxobutanoate (module M00535, partly present)
(1) Pyruvate => (R)-2-Methylmalate. Reaction R07399. No gene is listed for this step.
(2) (R)-2-Methylmalate <=> 2-Methylmaleate. (R)-2-Methylmalate <=> 2-Methylmaleate + H2O (R03896, EC 4.2.1.35). Catalysed by 3-isopropylmalate/(R)-2-methylmalate dehydratase large subunit: leuC (BUAMB_pLeu006); 3-isopropylmalate/(R)-2-methylmalate dehydratase small subunit: leuD (BUAMB_pLeu007).
(3) 2-Methylmaleate <=> D-erythro-3-Methylmalate. 2-Methylmaleate + H2O <=> D-erythro-3-Methylmalate (R03898, EC 4.2.1.35). Catalysed by 3-isopropylmalate/(R)-2-methylmalate dehydratase large subunit: leuC; 3-isopropylmalate/(R)-2-methylmalate dehydratase small subunit: leuD.
(4) D-erythro-3-Methylmalate <=> 2-Oxobutanoate. 2-Oxobutanoate + CO2 + NADH + H+ <=> D-erythro-3-Methylmalate + NAD+ (R00994, EC 1.1.1.85). Catalysed by 3-isopropylmalate dehydrogenase: leuB (BUAMB_pLeu005).

## Further reactions
* Pyruvate => (S)-2-Acetolactate. (S)-2-Acetolactate + CO2 <=> 2 Pyruvate (R00226, EC 2.2.1.6). Catalysed by acetolactate synthase I/II/III large subunit: ilvI (BUAMB_209); acetolactate synthase I/III small subunit: ilvH (BUAMB_208).
